Butirosin and neomycin biosynthesis in Legionella pneumophila serogroup 1 (strain 2300/99 Alcoy)
Subsystem of Path2Models BMID000000141414, a genome-scale metabolic model of Legionella pneumophila serogroup 1 (strain 2300/99 Alcoy). It holds 1 reaction and 1 gene.
The model assigns no subsystems; reactions are grouped by the KEGG pathway of their KEGG reaction, so a group may be only a fragment of its pathway. Arrows are two-way because the pipeline did not curate directions.

1. ATP:D-glucose 6-phosphotransferase (MNXR2720_i), EC 2.7.1.1, 2.7.1.2
   H(+) + beta-D-glucose 6-phosphate(2-) + ADP ⇌ ATP + D-glucopyranose  (intracellular)
   Genes: lpa_00654
   KEGG R00299